2420309.3 (emmamglass/PATHGENN), a genome-scale metabolic model of Streptococcus sp. FDAARGOS_521: subsystems with one or two reactions
The model file names no subsystems; reactions are grouped by the subsystem or pathway that their identifiers have in BiGG, VMH, KEGG or MetaCyc, so a group may be only a fragment of its pathway.
Identifiers like sag:SAG0830 are KEGG genes, often of other species, which seem to stand in for this genome's matching genes.

Biotin metabolism
1. Biotin:CoA ligase (AMP-forming), EC 6.2.1.11, 6.3.4.10, 6.3.4.11
   BIOT + ATP -> PPi + Biotinyl-5-AMP  (cytosol)
   Genes: sag:SAG0830 or dga:DEGR_01000
2. Biotinyl-5'-AMP:apo-[carboxylase] ligase (AMP-forming), EC 6.3.4.10, 6.3.4.11, 6.3.4.15
   Apo-[carboxylase] + Biotinyl-5-AMP <-> AMP + 2 H+ + Holo-[carboxylase]  (cytosol)
   Genes: sag:SAG0830 or dga:DEGR_01000

Ascorbate and aldarate metabolism
1. rxn07486, EC 2.7.1.69
   L-Ascorbate + Protein N-pros-phosphohistidine <-> L-Ascorbate 6-phosphate + Protein histidine  (cytosol)
   Genes: sag:SAG1814 or sag:SAG0197 or sag:SAG1813 or pih:UB51_09680 or sez:Sez_0126 or sub:SUB1761 or sag:SAG0198 or sag:SAG1815
2. L-ascorbate 6-phosphate lactonase, EC 3.1.1.-
   H2O + L-Ascorbate 6-phosphate <-> 3-keto-L-gulonate-6-phosphate  (cytosol)
   Genes: sag:SAG1800

superpathway of seleno-compound metabolism
1. O3-Acetyl-L-serine acetate-lyase (adding hydrogen sulfide), EC 2.5.1.47
   Selenide + O-Acetyl-L-serine <-> Selenocysteine + Acetate  (cytosol)
   Genes: sag:SAG0334

Styrene degradation
1. rxn03704, EC 1.13.11.2
   O2 + 3-Vinylcatechol -> 2-Hydroxy-6-oxoocta-2,4,7-trienoate + H+  (cytosol)
   Genes: eth:CK496_10550 or sag:SAG2080
2. Acrylamidase, EC 3.5.1.4
   Acrylamide + H2O -> Acrylate + NH3  (cytosol)
   Genes: sag:SAG1611 or lagg:B0E33_10030 or sag:SAG1474

Chlorocyclohexane and chlorobenzene degradation
1. rxn03706, EC 1.13.11.2
   4-Chlorocatechol + O2 -> 5-Chloro-2-hydroxymuconic semialdehyde + H+  (cytosol)
   Genes: eth:CK496_10550 or sag:SAG2080

Lysine degradation
1. glutarate-semialdehyde:NAD+ oxidoreductase, EC 1.2.1.20
   5-Oxopentanoate + H2O + NAD <-> Glutarate + NADH + 2 H+  (cytosol)
   Genes: sag:SAG1124

Tryptophan metabolism
1. Indole Acetamide Hydrolase, EC 3.5.1.4
   Indole-3-acetamide + H2O -> Indoleacetate + NH3  (cytosol)
   Genes: sag:SAG1611 or lagg:B0E33_10030 or sag:SAG1474
2. Hydorogen-peroxide:hydrogen-peroxide oxidoreductase, EC 1.11.1.21, 1.11.1.6
   2 3-Hydroxyanthranilate + 4 O2 -> 2 O2- + Cinnavalininate + 2 H2O2 + 2 H+  (cytosol)
   Genes: rsa:RSal33209_0845

Histidine metabolism
1. HISTIDPHOS-RXN, EC 3.1.3.15
   L-histidinol-phosphate + H2O -> L-Histidinol + Phosphate  (cytosol)
   Genes: sagm:BSA_12960 or san:gbs1289
2. GLUTAMIDOTRANS-RXN, EC 2.4.2.-, 4.1.3.-, 4.3.2.10
   L-Glutamine + phosphoribulosylformimino-AICAR-phosphate -> D-erythro-imidazol-glycerol-phosphate + AICAR + L-Glutamate + H+  (cytosol)
   Genes: rsy:RSUY_05230

enterobacterial common antigen biosynthesis
1. Udp-N-Acetyl-D-Glucosamine:Undecaprenyl-Phosphate N-Acetyl-D-Glucosamine Phosphotransferase, EC 2.7.8.33
   UDP-N-acetylglucosamine + Undecaprenylphosphate <-> Undecaprenyl diphospho N-acetyl-glucosamine + UMP  (cytosol)
   Genes: sag:SAG0140

N-Glycan biosynthesis
1. GDPmannose:dolichyl-phosphate O-beta-D-mannosyltransferase, EC 2.4.1.83
   Dolichyl phosphate + H+ + GDP-mannose <-> Dolichyl phosphate D-mannose + GDP  (cytosol)
   Genes: tcu:Tcur_2350 or mag:amb1082

Biosynthesis of unsaturated fatty acids
1. rxn07573, EC 1.1.1.-
   3-Oxostearoyl-CoA + NADPH + H+ <-> 3-Hydroxystearoyl-CoA + NADP  (cytosol)
   Genes: sag:SAG1544 or sag:SAG0348 or tte:TTE1472

molybdenum cofactor biosynthesis
1. Adenylyl-Molybdopterin:Molybdate Molybdate Transferase (Amp-Forming), EC 2.10.1.1
   Molybdate + 5'-O-{[({[(5aR,8R,9aR)-2-amino-4-oxo-6-sulfanyl-7-sulfido-3,5,5a,8,9a,10-hexahydro-4H-pyrano[3,2-g]pteridin-8-yl]methoxy}phosphinato)oxy]phosphinato}adenosine + H+ <-> Mo-molybdopterin + H2O + AMP  (cytosol)
   Genes: lxl:KDY119_02433 or iva:Isova_2221 or aai:AARI_04680

pyruvate fermentation to acetate and lactate I
1. Pyruvate Dehydrogenase, EC 1.2.1.-, 1.2.1.M10, 1.2.4.1
   NAD + CoA + Pyruvate <-> NADH + CO2 + Acetyl-CoA  (cytosol)
   Genes: sag:SAG0880 or oih:OB1415 or sag:SAG0879 or ckn:Calkro_1927 or sag:SAG0881 or sag:SAG0878

Aminoacyl-tRNA biosynthesis
1. Glu-Trna(Gln):L-Glutamine Amido-Ligase(Adp-Forming), EC 6.3.5.7
   Glu-tRNA(Gln) + H2O + ATP + L-Glutamine <-> Gln-tRNA(Gln) + ADP + Phosphate + L-Glutamate + H+  (cytosol)
   Genes: sag:SAG1669 or sag:SAG1667 or ert:EUR_22340 or sag:SAG1668
2. Asp-tRNA(Asn):L-glutamine amido-ligase (ADP-forming), EC 6.3.5.6
   Asn-tRNA(Asn) + ADP + Phosphate + L-Glutamate + 2 H+ <-> Asp-tRNA(Asn) + H2O + ATP + L-Glutamine  (cytosol)
   Genes: sag:SAG1669 or sag:SAG1667 or ert:EUR_22340 or sag:SAG1668

glycerol degradation V
1. Phosphoenolpyruvate:glycerone phosphotransferase, EC 2.7.1.121
   Glycerone + Phosphoenolpyruvate -> Glycerone-phosphate + Pyruvate  (cytosol)
   Genes: sag:SAG1651 or sag:SAG1650 or six:BSY16_5148 or sag:SAG1652 or cai:Caci_1098

Biosynthesis of ansamycins
1. 1-deoxy-1-imino-D-erythrose 4-phosphate synthase, EC 2.2.1.1
   Aminofructose 6-phosphate + ribose-5-phosphate <-> Iminoerythrose 4-phosphate + Sedoheptulose7-phosphate  (cytosol)
   Genes: sak:SAK_0350 or apv:Apar_0129 or sag:SAG0199 or sag:SAG0200

Phosphonate and phosphinate metabolism
1. acetyl-CoA:demethylphosphinothricin N-acetyltransferase, EC 2.3.1.-, 2.3.1.183
   Demethylphosphinothricin + Acetyl-CoA <-> N-Adpt + CoA + H+  (cytosol)
   Genes: ag:CAA35093

Penicillin and cephalosporin biosynthesis
1. Cephalosporin-C acetylhdrolase, EC 3.1.1.41
   Cephalosporin C + H2O <-> Deacetylcephalosporin C + Acetate + H+  (cytosol)
   Genes: sag:SAG0041

superpathway of (Kdo)2-lipid A biosynthesis
1. D-Arabinose-5-Phosphate Aldose-Ketose-Isomerase, EC 5.3.1.13
   D-Ribulose5-phosphate <-> D-Arabinose5-phosphate  (cytosol)
   Genes: tid:Thein_1279

beta-Alanine metabolism
1. 3-Hydroxypropionyl-CoA hydro-lyase, EC 4.2.1.116, 4.2.1.17
   3-Hydroxypropanoyl-CoA <-> Acrylyl-CoA + H2O  (cytosol)
   Genes: dex:HWD60_13890

unsaturated, even numbered fatty acid beta-oxidation
1. Atech2, EC 4.2.1.119, 4.2.1.17, 4.2.1.55
   3-Hydroxybutanoyl-CoA <-> H2O + Crotonyl-CoA  (cytosol)
   Genes: dex:HWD60_13890

trehalose degradation I (low osmolarity)
1. R06113, EC 3.2.1.122, 3.2.1.93
   H2O + Trehalose 6-phosphate <-> beta-D-Glucose + beta-D-Glucose 6-phosphate  (cytosol)
   Genes: sag:SAG0193

Lipoic acid metabolism
1. ATP:lipoate adenylyltransferase, EC 2.7.7.63
   (R)-Lipoic acid + ATP -> PPi + Lipoyl-AMP  (cytosol)
   Genes: sag:SAG1056 or sag:SAG0882 or pbor:BSF38_04413
2. rxn07585, EC 2.7.7.63
   Lipoyl-AMP + Apoprotein <-> Protein N6-(lipoyl)lysine + AMP + 2 H+  (cytosol)
   Genes: sag:SAG1056 or sag:SAG0882 or pbor:BSF38_04413

Retinol metabolism
1. Retinol Dehydrogenase, EC 1.1.1.1, 1.1.1.105
   Retinol + NAD <-> Retinal + NADH + H+  (cytosol)
   Genes: anp:FK178_02555 or std:SPPN_10495 or sag:SAG0428 or sag:SAG0054

Flavone and flavonol biosynthesis
1. beta-D-glucuronoside glucuronosohydrolase, EC 3.2.1.31
   Luteolin 7-O-[beta-D-glucuronosyl-(1->2)-beta-D-glucuronide]-4'-O-beta-D- glucuronide + H2O <-> Luteolin 7-O-beta-D-diglucuronide + beta-D-Glucuronic acid  (cytosol)
   Genes: sag:SAG0698

cyanate degradation
1. Carbonic acid hydro-lyase, EC 4.2.1.1
   H+ + H2CO3 <-> H2O + CO2  (cytosol)
   Genes: sag:SAG0111

Caprolactam degradation
1. epsilon-Caprolactone lactonohydrolase, EC 3.1.1.-, 3.1.1.17
   2-Oxepanone + H2O -> 6-Hydroxyhexanoate + H+  (cytosol)
   Genes: seq:SZO_15360 or lmoi:VV02_16325

Cyanoamino acid metabolism
1. (R)-Prunasin beta-D-glucohydrolase, EC 3.2.1.118
   H2O + (R)-Prunasin <-> Mandelonitrile + ALPHA-D-GLUCOSE  (cytosol)
   Genes: now:GBF35_11770
2. amygdalin beta-glucosidase, EC 3.2.1.117
   (R)-Prunasin + ALPHA-D-GLUCOSE <-> (R)-Amygdalin + H2O  (cytosol)
   Genes: now:GBF35_11770

Phenylpropanoid biosynthesis
1. Beta-D-Glucosyl-2-Coumarinate Glucohydrolase, EC 3.2.1.21
   beta-D-Glucosyl-2-coumarinate + H2O <-> 2-Coumarinate + beta-D-Glucose  (cytosol)
   Genes: now:GBF35_11770
2. S-Adenosyl-L-Methionine:Caffeoyl-Coa 3-O-Methyltransferase, EC 2.1.1.104
   5-Hydroxyferuloyl-CoA + S-Adenosyl-L-methionine <-> Sinapoyl-CoA + S-Adenosyl-homocysteine + H+  (cytosol)
   Genes: bsto:C0V70_03435

superpathway of cytosolic glycolysis (plants), pyruvate dehydrogenase and TCA cycle
1. 2-Oxoglutarate dehydrogenase complex, EC 1.2.1.M9, 1.2.4.2, 1.8.1.4
   NAD + CoA + 2-Oxoglutarate <-> Succinyl-CoA + NADH + CO2  (cytosol)
   Genes: oih:OB1415 or ckn:Calkro_1927 or sag:SAG0881

Chloroalkane and chloroalkene degradation
1. cis-3-Chloro-2-propene-1-ol:NAD+ oxidoreductase, EC 1.1.1.1
   cis-3-Chloro-2-propene-1-ol + NAD <-> cis-3-Chloroallyl aldehyde + NADH + H+  (cytosol)
   Genes: sag:SAG0053 or std:SPPN_10495 or sag:SAG0428 or sag:SAG0054

Naphthalene degradation
1. Alcohol:Nad+ Oxidoreductase, EC 1.1.1.1
   (2-Naphthyl)methanol + NAD <-> 2-Naphthaldehyde + NADH + H+  (cytosol)
   Genes: sag:SAG0053 or std:SPPN_10495 or sag:SAG0428 or sag:SAG0054
2. 1-Hydroxymethylnaphthalene:Nad+ Oxidoreductase, EC 1.1.1.1
   1-Naphthalenemethanol + NAD <-> 1-Naphthaldehyde + NADH + H+  (cytosol)
   Genes: sag:SAG0053 or std:SPPN_10495 or sag:SAG0428 or sag:SAG0054

Tyrosine metabolism
1. 3,4-Dihydroxyphenylglycolaldehyde Reductase, EC 1.1.1.1
   3,4-Dihydroxymandelaldehyde + NADH + H+ <-> 3,4-Dihydroxyphenylethyleneglycol + NAD  (cytosol)
   Genes: sag:SAG0053 or std:SPPN_10495 or sag:SAG0428 or sag:SAG0054
2. 4-Hydroxyphenylpyruvate:oxygen oxidoreductase (decarboxylating), EC 1.2.3.13
   2 p-hydroxyphenylpyruvate + O2 -> 2 4-Hydroxyphenylacetate + 2 CO2  (cytosol)

Glycosphingolipid biosynthesis - ganglio series
1. N-Acetyl-D-galactosaminyl-(N-acetylneuraminyl)-D-galactosyl-D- glucosylceramide N-acetylhexosaminohydrolase, EC 3.2.1.52
   GM2 + H2O <-> GM3 + N-Acetyl-beta-D-galactosamine  (cytosol)
   Genes: fbe:FF125_09250 or sgo:SGO_0405

Taurine and hypotaurine metabolism
1. Acetyl-Coa:Phosphate Acetyltransferase, EC 2.3.1.8
   Phosphate + Acetyl-CoA <-> CoA + Acetylphosphate  (cytosol)
   Genes: sag:SAG1092
2. Acetate Kinase (Ec:2.7.2.1), EC 2.7.2.15
   ATP + Acetate <-> ADP + Acetylphosphate  (cytosol)
   Genes: sag:SAG0168 or achr:C2U31_11105

Lipopolysaccharide biosynthesis
1. CTP:3-deoxy-D-manno-octulosonate cytidylyltransferase, EC 2.7.7.38
   KDO + CTP -> CMP-KDO + PPi + H+  (cytosol)
   Genes: lyj:FKV23_08795
2. Udp-2,3-Bis(3-Hydroxytetradecanoyl)Glucosamine:2,3-Bis-(3-Hydroxytetradecanoyl)-Alpha-D-Glucosaminyl-1-Phosphate 2,3-Bis(3-Hydroxytetradecanoyl)-Glucosaminyltransferase, EC 2.4.1.182
   UDP-2,3-bis(3-hydroxytetradecanoyl)glucosamine + Lipid X <-> Lipid A disaccharide + UDP  (cytosol)
   Genes: bacc:BRDCF_p905

Geraniol degradation
1. 3-hydroxy-5-methylhex-4-enoyl-CoA:NAD+ oxidoreductase, EC 1.1.1.35
   3-Hydroxy-5-methylhex-4-enoyl-CoA + NAD <-> 5-Methyl-3-oxo-4-hexenoyl-CoA + NADH + H+  (cytosol)
   Genes: sag:SAG1673

Citrate cycle (TCA cycle)
1. Complex_II, EC 1.3.5.1
   Succinate + Q <-> QH2 + Fumarate  (cytosol)
   Genes: ebg:FAI37_14955 or lpd:AYR62_15150

ribose phosphorylation
1. D-Ribose Pyranase, EC 5.-.-.-, 5.4.99.-, 5.4.99.62
   Ribose <-> beta-D-Ribofuranose  (cytosol)
   Genes: sag:SAG0117

Synthesis and degradation of ketone bodies
1. Hydroxymethylglutaryl Coa Synthase, Mitochondrial, EC 2.3.3.10, 4.1.3.5
   H2O + Acetyl-CoA + Acetoacetyl-CoA -> CoA + H+ + HMG-CoA  (cytosol)
   Genes: sag:SAG1316

base-degraded thiamine salvage
1. 4-amino-5-aminomethyl-2-methylpyrimidine aminohydrolase, EC 3.5.99.2
   NH3 + Toxopyrimidine -> (4-amino-2-methylpyrimidin-5-yl)methanaminium + H2O + H+  (cytosol)
   Genes: sag:SAG0839

Steroid hormone biosynthesis
1. Estrone 3-sulfate sulfohydrolase, EC 3.1.6.1, 3.1.6.2
   Estrone 3-sulfate + H2O -> Estrone + Sulfate + H+  (cytosol)
   Genes: vir:X953_15095

Butirosin and neomycin biosynthesis
1. FMNH2:NAD+ oxidoreductase, EC 1.5.1.-, 1.5.1.29, 1.5.1.39
   NAD + FMNH2 <-> NADH + FMN + H+  (cytosol)
   Genes: lpw:LpgJCM5343_16810

L-lysine degradation XI (mammalian)
1. L-Alpha-Aminoadipate Delta-Semialdehyde:Nad+ Oxidoreductase, EC 1.2.1.31
   Allysine + NAD(P)+ + H2O <-> NADH-P-OR-NOP + 2 H+ + L-2-Aminoadipate  (cytosol)

poly(ribitol phosphate) wall teichoic acid biosynthesis I (B. subtilis)
1. Udp-N-Acetyl-D-Mannosamine:N-Acetyl-Beta-D-Glucosaminyldiphosphoundecaprenol Beta-1,4-N-Acetylmannosaminyltransferase, EC 2.4.1.187
   Undecaprenyl diphospho N-acetyl-glucosamine + UDP-N-acetyl-D-mannosamine <-> N-Acetyl-beta-D-mannosaminyl-1,4-N-acetyl-D- glucosaminyldiphosphoundecaprenol + UDP  (cytosol)

rubber biosynthesis
1. Farnesyl Diphosphate:Isopentenyl Diphosphate Farnesyl Cistransferase, EC 2.5.1.-
   Isopentenyldiphosphate + Farnesyldiphosphate -> trans,trans,cis-Geranylgeranyl diphosphate + PPi + H+  (cytosol)

L-methionine biosynthesis IV (archaea)
1. rxn41427_c, EC 2.8.1.m
   2 Reduced-ferredoxins + 3 H+ + H2S + L-Aspartate4-semialdehyde <-> 2 Oxidized-ferredoxins + H2O + Homocysteine  (cytosol)

2-amino-3-carboxymuconate semialdehyde degradation to glutaryl-CoA
1. rxn44063_c
   NAD + 2-Oxoadipate <-> (3E)-2-oxohex-3-enedioate + NADH + H+  (cytosol)

4-aminophenol degradation
1. benzene-1,4-diol synthase, EC 3.5.4.-
   p-Aminophenol + H2O + H+ <-> NH3 + Quinol  (cytosol)

nitrate reduction V (assimilatory)
1. Nitrite reductase (NAD(P)H), EC 1.7.1.4
   4 H+ + Nitrite + 3 NADH-P-OR-NOP <-> 2 H2O + NH3 + 3 NAD(P)+  (cytosol)

iron reduction and absorption
1. RXN-9458.ce
   2 Fe2+ [extracellular] <-> 2 Fe2+ [cytosol]

Bisphenol degradation
1. aryl-ester hydrolase, EC 3.1.1.-, 3.1.1.2
   4-Hydroxyphenylacetate + H2O <-> Acetate + Quinol  (cytosol)

orthanilate degradation
1. RXN-13120
   (2Z,4E)-2-hydroxyhexa-2,4-dienedioate <-> (3E)-2-oxohex-3-enedioate  (cytosol)

nitrate reduction I (denitrification)
1. Trans-Rxn0-239.Cp
   Nitrate [extracellular] + Nitrite [extracellular] <-> Nitrite [cytosol] + Nitrate [cytosol]

capsaicin biosynthesis
1. rxn41088_c
   Isobutyryl-CoA + 9 NADPH + 8 H+ + 2 Malonyl-acyl-carrierprotein- <-> (E)-8-methyl-6-nonenoate + 5 H2O + 9 NADP + CoA + 2 ACP  (cytosol)
2. RXN-8926
   3 H2O + H+ + Isobutyryl-CoA + 2 Malonyl-acyl-carrierprotein- <-> 4 O2 + CoA + 2 ACP + (E)-8-methyl-6-nonenoate  (cytosol)

L-lysine degradation IX
1. L-Lysine:Pyruvate Aminotransferase
   Pyruvate + L-Lysine <-> L-Alanine + Allysine  (cytosol)

assimilatory sulfate reduction II
1. SULFITE-REDUCTASE-FERREDOXIN-RXN, EC 1.8.7.1
   3 H2O + H2S + 6 Oxidized-ferredoxins <-> 6 H+ + Sulfite + 6 Reduced-ferredoxins  (cytosol)

L-lysine biosynthesis I
1. L-Aspartate-4-Semialdehyde Hydro-Lyase (Adding Pyruvate And Cyclizing), EC 4.2.1.52
   Pyruvate + L-Aspartate4-semialdehyde -> Dihydrodipicolinate + 2 H2O + H+  (cytosol)

toluene degradation IV (aerobic) (via catechol)
1. rxn40789_c, EC 1.2.1.85
   H2O + NAD + 2-Hydroxymuconic semialdehyde <-> NADH + 2 H+ + (2Z,4E)-2-hydroxyhexa-2,4-dienedioate  (cytosol)

hydrogen production I
1. bifurcating [FeFe] hydrogenase, EC 1.12.1.4
   NAD + 2 H2 + 2 Oxidized-ferredoxins <-> NADH + 3 H+ + 2 Reduced-ferredoxins  (cytosol)

pyoverdine I biosynthesis
1. rxn42091_c
   L-2,4-Diaminobutyrate + 2 N5-formyl-N5-hydroxy-L-ornithine + 11 ATP + L-Glutamate + L-Lysine + L-Arginine + 2 L-Serine + L-Tyrosine + 2 L-Threonine <-> ferribactin + H2O + 11 PPi + 11 AMP + 22 H+  (cytosol)
2. RXN-11126
   2 N5-formyl-N5-hydroxy-L-ornithine + L-Glutamate + L-Lysine + L-Arginine + 2 L-Serine + L-Tyrosine + 2 L-Threonine + L-2,4-Diaminobutyrate <-> ferribactin + 12 H2O  (cytosol)

nitrogen fixation II (flavodoxin)
1. Reduced Flavodoxin:Dinitrogen Oxidoreductase (Atp-Hydrolysing), EC 1.19.6.1
   H2O + ATP + 7 H+ + N2 + 6 Reduced-flavodoxins <-> ADP + Phosphate + 2 NH3 + 6 Oxidized-flavodoxins  (cytosol)

nitrite-dependent anaerobic methane oxidation
1. R09996
   2 NO <-> O2 + N2  (cytosol)